Nucleotide metabolism - Vicia villosa (hairy vetch)
KEGG pathway vvo01232
Organism: Vicia villosa (hairy vetch) (Eukaryotes > Plants > Eudicots > Pea family)
The steps and any description are KEGG's general ones. This genome's genes are matched to them by orthology.
Class: Pathway map

## Adenine ribonucleotide biosynthesis, IMP => ADP,ATP (module M00049, complete in this genome)
(1) IMP => N6-(1,2-Dicarboxyethyl)-AMP. GTP + IMP + L-Aspartate <=> GDP + Orthophosphate + N6-(1,2-Dicarboxyethyl)-AMP (R01135, EC 6.3.4.4). Catalysed by adenylosuccinate synthase: 131610381.
(2) N6-(1,2-Dicarboxyethyl)-AMP => AMP. Reaction R01083. No gene is listed for this step.
(3) AMP <=> ADP. ATP + AMP <=> 2 ADP (R00127, EC 2.7.4.3). Catalysed by adenylate kinase: 131604560, 131629510, 131629899, 131635511; adenylate kinase: 131615952.
(4) ADP <=> ATP. Reaction R00331. No gene is listed for this step.

## Deoxyribonucleotide biosynthesis, ADP/GDP/CDP/UDP => dATP/dGTP/dCTP/dUTP (module M00053, partly present)
(1) ADP => dADP. dADP + Thioredoxin disulfide + H2O <=> Thioredoxin + ADP (R02017, EC 1.17.4.1). Catalysed by ribonucleoside-diphosphate reductase subunit M1: 131602813, 131639372, 131656175, 131657944; ribonucleoside-diphosphate reductase subunit M2: 131603540, 131609055, 131632517, 131640756.
(2) dADP <=> dATP. Reaction R01137. No gene is listed for this step.
(3) New starting compound: GDP => dGDP. dGDP + Thioredoxin disulfide + H2O <=> GDP + Thioredoxin (R02019, EC 1.17.4.1). Catalysed by ribonucleoside-diphosphate reductase subunit M1: 131602813, 131639372, 131656175, 131657944; ribonucleoside-diphosphate reductase subunit M2: 131603540, 131609055, 131632517, 131640756.
(4) dGDP <=> dGTP. Reaction R01857. No gene is listed for this step.
(5) New starting compound: CDP => dCDP. dCDP + Thioredoxin disulfide + H2O <=> Thioredoxin + CDP (R02024, EC 1.17.4.1). Catalysed by ribonucleoside-diphosphate reductase subunit M1: 131602813, 131639372, 131656175, 131657944; ribonucleoside-diphosphate reductase subunit M2: 131603540, 131609055, 131632517, 131640756.
(6) dCDP <=> dCTP. Reaction R02326. No gene is listed for this step.
(7) New starting compound: UDP <=> dUDP. dUDP + Thioredoxin disulfide + H2O <=> Thioredoxin + UDP (R02018, EC 1.17.4.1). Catalysed by ribonucleoside-diphosphate reductase subunit M1: 131602813, 131639372, 131656175, 131657944; ribonucleoside-diphosphate reductase subunit M2: 131603540, 131609055, 131632517, 131640756.
(8) dUDP <=> dUTP. Reaction R02331. No gene is listed for this step.

## Guanine ribonucleotide biosynthesis, IMP => GDP,GTP (module M00050, partly present)
(1) IMP => Xanthosine 5'-phosphate. IMP + NAD+ + H2O <=> Xanthosine 5'-phosphate + NADH + H+ (R01130, EC 1.1.1.205). Catalysed by IMP dehydrogenase: 131609925.
(2) Xanthosine 5'-phosphate => GMP. ATP + Xanthosine 5'-phosphate + Ammonia <=> AMP + Diphosphate + GMP (R01230, EC 6.3.5.2). Catalysed by GMP synthase (glutamine-hydrolysing): 131603640. Alternatively: ATP + Xanthosine 5'-phosphate + L-Glutamine + H2O <=> AMP + Diphosphate + GMP + L-Glutamate (R01231, EC 6.3.5.2). Catalysed by GMP synthase (glutamine-hydrolysing): 131603640.
(3) GMP <=> GDP. Reaction R00332. No gene is listed for this step.
(4) GDP <=> GTP. Reaction R00330. No gene is listed for this step.

## Further reactions
dUTP => dUMP. dUTP + H2O <=> dUMP + Diphosphate (R02100, EC 3.6.1.23). Catalysed by dUTP diphosphatase: 131662177.
AMP => IMP. AMP + H2O <=> IMP + Ammonia (R00181, EC 3.5.4.6). Catalysed by AMP deaminase: 131601336, 131609377.
UTP => CTP. ATP + UTP + Ammonia <=> ADP + Orthophosphate + CTP (R00571, EC 6.3.4.2). Catalysed by CTP synthase: 131642540.
UTP => CTP. ATP + UTP + L-Glutamine + H2O <=> ADP + Orthophosphate + CTP + L-Glutamate (R00573, EC 6.3.4.2). Catalysed by CTP synthase: 131642540.
ADP => AMP. ADP + H2O <=> AMP + Orthophosphate (R00122, EC 3.6.1.5). Catalysed by apyrase: 131609887, 131612294, 131612295.
GDP => GMP. GDP + H2O <=> GMP + Orthophosphate (R00328, EC 3.6.1.5). Catalysed by apyrase: 131609887, 131612294, 131612295.
CDP => CMP. CDP + H2O <=> CMP + Orthophosphate (R00514, EC 3.6.1.5). Catalysed by apyrase: 131609887, 131612294, 131612295.
Uracil => UMP. UMP + Diphosphate <=> Uracil + 5-Phospho-alpha-D-ribose 1-diphosphate (R00966, EC 2.4.2.9). Catalysed by uracil phosphoribosyltransferase: 131606348.
Uridine => UMP. ATP + Uridine <=> ADP + UMP (R00964, EC 2.7.1.48). Catalysed by uridine kinase: 131615677, 131620482, 131625208, 131625226.
Uridine => UMP. GTP + Uridine <=> GDP + UMP (R00968, EC 2.7.1.48). Catalysed by uridine kinase: 131615677, 131620482, 131625208, 131625226.
Uridine => Uracil. Uridine + H2O <=> Uracil + D-Ribose (R01080, EC 3.2.2.3). Catalysed by uridine nucleosidase: 131625200.
Cytidine => CMP. ATP + Cytidine <=> ADP + CMP (R00513, EC 2.7.1.48). Catalysed by uridine kinase: 131615677, 131620482, 131625208, 131625226.
Cytidine => CMP. GTP + Cytidine <=> GDP + CMP (R00517, EC 2.7.1.48). Catalysed by uridine kinase: 131615677, 131620482, 131625208, 131625226.
dCTP => dCMP. dCTP + H2O <=> dCMP + Diphosphate (R01668, EC 3.6.1.12). Catalysed by dCTP diphosphatase: 131611610, 131617139, 131640043.
dCMP => dUMP. dCMP + H2O <=> dUMP + Ammonia (R01663, EC 3.5.4.12). Catalysed by dCMP deaminase: 131605699.
Deoxyuridine => dUMP. ATP + Deoxyuridine <=> ADP + dUMP (R02099, EC 2.7.1.21). Catalysed by thymidine kinase: 131655873.
Thymidine => dTMP. ATP + Thymidine <=> ADP + dTMP (R01567, EC 2.7.1.21). Catalysed by thymidine kinase: 131655873.
dTDP => dTMP. dTDP + H2O <=> dTMP + Orthophosphate (R02092, EC 3.6.1.5). Catalysed by apyrase: 131609887, 131612294, 131612295.
dTTP => dTDP. dTTP + H2O <=> dTDP + Orthophosphate (R02095, EC 3.6.1.5). Catalysed by apyrase: 131609887, 131612294, 131612295.
dTTP => dTMP. dTTP + H2O <=> dTMP + Diphosphate (R11323, EC 3.6.1.9). Catalysed by ectonucleotide pyrophosphatase/phosphodiesterase family member 1/3: 131594252, 131603778.
Adenosine <=> AMP. ATP + Adenosine <=> ADP + AMP (R00185, EC 2.7.1.20). Catalysed by adenosine kinase: 131644611.
ATP => ADP. ATP + H2O <=> ADP + Orthophosphate (R00086, EC 3.6.1.15, 3.6.1.5). Catalysed by nucleoside-triphosphatase: 131651958; apyrase: 131609887, 131612294, 131612295.
ATP => AMP. ATP + H2O <=> AMP + Diphosphate (R00087, EC 3.6.1.9). Catalysed by ectonucleotide pyrophosphatase/phosphodiesterase family member 1/3: 131594252, 131603778.
GTP => GDP. GTP + H2O <=> GDP + Orthophosphate (R00335, EC 3.6.1.5). Catalysed by apyrase: 131609887, 131612294, 131612295.
GTP => GMP. GTP + H2O <=> GMP + Diphosphate (R00426, EC 3.6.1.9). Catalysed by ectonucleotide pyrophosphatase/phosphodiesterase family member 1/3: 131594252, 131603778.
UTP => UDP. UTP + H2O <=> UDP + Orthophosphate (R00159, EC 3.6.1.5). Catalysed by apyrase: 131609887, 131612294, 131612295.
UTP => UMP. UTP + H2O <=> UMP + Diphosphate (R00662, EC 3.6.1.9). Catalysed by ectonucleotide pyrophosphatase/phosphodiesterase family member 1/3: 131594252, 131603778.
CTP => CMP. CTP + H2O <=> CMP + Diphosphate (R00515, EC 3.6.1.9). Catalysed by ectonucleotide pyrophosphatase/phosphodiesterase family member 1/3: 131594252, 131603778.
CTP => CDP. CTP + H2O <=> CDP + Orthophosphate (R00569, EC 3.6.1.5). Catalysed by apyrase: 131609887, 131612294, 131612295.
ITP => IDP. ITP + H2O <=> IDP + Orthophosphate (R00719, EC 3.6.1.5). Catalysed by apyrase: 131609887, 131612294, 131612295.
IDP => IMP. IDP + H2O <=> IMP + Orthophosphate (R00961, EC 3.6.1.5). Catalysed by apyrase: 131609887, 131612294, 131612295.
dAMP <=> dADP. ATP + dAMP <=> ADP + dADP (R01547, EC 2.7.4.3). Catalysed by adenylate kinase: 131604560, 131629510, 131629899, 131635511; adenylate kinase: 131615952.

## Modules complete in this genome
Adenine ribonucleotide biosynthesis, IMP => ADP,ATP (M00049)
Pyrimidine deoxyribonucleotide biosynthesis, UDP => dTTP (M00938)
